S1SBMLmodel (MolecularBioinformatics/NAD-GSMM): Boundary Conditions - Lipids
Organism: Homo sapiens
3 reactions.

Boundary reactions, unknownCompartment1, both ways: Phosphatidylcholine; Phosphatidylserine; Phosphatidylethanolamine.